Lysine biosynthesis in an organism or community that the file does not name
Subsystem of SRR9274917.asm1 (Gibbons-Lab/2021_microbiome_course_data), a genome-scale metabolic model of an organism or community that the file does not name. It holds 3 reactions and 3 genes.
The model file names no subsystems; reactions are grouped by the subsystem or pathway that their identifiers have in BiGG, VMH, KEGG or MetaCyc, so a group may be only a fragment of its pathway.

1. E N-acetyl-L,L-diaminopimelate aminotransferase, EC 2.6.1.-
   L-Glutamate + N-Acetyl-L-2-amino-6-oxopimelate <-> 2-Oxoglutarate + N6-Acetyl-LL-2,6-diaminoheptanedioate  (cytosol)
   Genes: k141_39_26
   Rhea 25315, 25316; KEGG R04467; MetaNetX MNXR95434

2. N-acetyl-L,L-diaminopimelate deacetylase, EC 3.5.1.47
   H2O + N6-Acetyl-LL-2,6-diaminoheptanedioate <-> LL-2,6-Diaminoheptanedioate + Acetate  (cytosol)
   Genes: k141_29_19
   Rhea 20405, 20406; KEGG R02733; MetaNetX MNXR97140

3. Dihydrodipicolinate reductase (NADH) reversible, EC 1.3.1.26
   2,3-Dihydrodipicolinate + H+ + NADH -> NAD+ + 2,3,4,5-Tetrahydrodipicolinate  (cytosol)
   Genes: k141_115_83
   MetaNetX MNXR134417

Genes: k141_39_26, k141_29_19, k141_115_83